One subsystem of SRR9205538.asm1 (Gibbons-Lab/2021_microbiome_course_data), a genome-scale metabolic model of an organism or community that the file does not name: 6 reactions and 4 genes.
The model file names no subsystems; reactions are grouped by the subsystem or pathway that their identifiers have in BiGG, VMH, KEGG or MetaCyc, so a group may be only a fragment of its pathway.

1. A6PAG
   ATP + D-Galactose => ADP + D-Galactose 6-phosphate + H+  (cytosol)

2. CD6P
   CTP + D-Fructose 6-phosphate => CDP + D-Fructose 1,6-bisphosphate + H+  (cytosol)
   Genes: k141_35_118

3. D Fructose 1 phosphate D glyceraldehyde 3 phosphate lyase, EC 4.1.2.13
   D-Fructose 1-phosphate <=> Dihydroxyacetone phosphate + D-Glyceraldehyde  (cytosol)
   Genes: k141_57_293

4. ID6P
   D-Fructose 6-phosphate + ITP => D-Fructose 1,6-bisphosphate + H+ + IDP  (cytosol)
   Genes: k141_35_118

5. Mannose 1 phosphate guanylyltransferase, EC 2.7.7.13
   GTP + H+ + D-Mannose 1-phosphate => GDP-D-mannose + Diphosphate  (cytosol)
   Genes: k141_11_14 or k141_59_1

6. UTP:D-fructose-6-phosphate 1-phosphotransferase EC:2.7.1.11
   D-Fructose 6-phosphate + UTP => D-Fructose 1,6-bisphosphate + H+ + UDP  (cytosol)
   Genes: k141_35_118

Genes: k141_35_118, k141_57_293, k141_11_14, k141_59_1

Subsystem: Fructose and mannose metabolism